# Biosynthesis of unsaturated fatty acids - Marinobacter nauticus VT8
KEGG pathway maq01040
Organism: Marinobacter nauticus VT8 (Prokaryotes > Bacteria > other Gammaproteobacteria > Marinobacter)
Projected from a reference pathway through KEGG orthologs, so not all of it need apply to this organism.
Class: Metabolism > Lipid metabolism

Reactions
- Palmitoyl-CoA => Hexadecanoic acid. Palmitoyl-CoA + H2O <=> CoA + Hexadecanoic acid (R01274, EC 3.1.2.2, 3.1.2.20, 3.1.2.-). Catalysed by acyl-CoA thioesterase I: Maqu_1044; acyl-CoA thioesterase II: Maqu_3590; acyl-CoA thioesterase: Maqu_3630.
- Stearoyl-CoA => Oleoyl-CoA. Stearoyl-CoA + 2 Ferrocytochrome b5 + Oxygen + 2 H+ <=> Oleoyl-CoA + 2 Ferricytochrome b5 + 2 H2O (R02222, EC 1.14.19.1). Catalysed by stearoyl-CoA desaturase (Delta-9 desaturase): Maqu_1482, Maqu_3748.
- Links Stearoyl-CoA and Oleoyl-CoA. Stearoyl-CoA + NADPH + H+ + Oxygen <=> Oleoyl-CoA + NADP+ + 2 H2O (R12048, EC 1.14.19.-). Catalysed by NADPH-dependent stearoyl-CoA 9-desaturase: Maqu_3070; stearoyl-CoA 9-desaturase NADPH oxidoreductase: Maqu_3069.
- Palmitoyl-CoA => Palmitoleoyl-CoA. Palmitoyl-CoA + 2 Ferrocytochrome b5 + Oxygen + 2 H+ <=> Palmitoleoyl-CoA + 2 Ferricytochrome b5 + 2 H2O (R12173, EC 1.14.19.1). Catalysed by stearoyl-CoA desaturase (Delta-9 desaturase): Maqu_1482, Maqu_3748.
